1262796.0 (lanl/friendlyNets): Reactions with no subsystem (part 2 of 2)
Organism: Clostridium sp. CAG:343
198 reactions and 158 genes.

- UDP-N-acetylmuramoyl-L-alanyl-D-gamma-glutamyl-meso-2,6-diaminopimelate-D-alanine + H2O ⇌ UDP-N-acetylmuramoyl-L-alanyl-D-gamma-glutamyl-meso-2-6-diaminopimelate + D-Alanine in the cytosol. UDP-N-acetylmuramoyl-L-alanyl-D-gamma-glutamyl-meso-2,6-diaminopimelate-D-alanine L,D-carboxypeptidase, encoded by CDC06505.1.
- two disacharide linked murein units, pentapeptide crosslinked tetrapeptide (A2pm->D-ala) (middle of chain) + H2O ⇌ D-Alanine + two disacharide linked murein units, tetrapeptide corsslinked tetrapeptide (A2pm->D-ala) (middle of chain) in the cytosol. murein D,D-carboxypeptidase (murein5px4p) (periplasm) (EC 3.4.16.4), encoded by CDC06580.1 or CDC05784.1 or CDC06673.1 or CDC07594.1 or CDC07595.1.
- 45 ATP + 45 D-Alanine + Prenol-45n teichoic acid → 45 PPi + 45 AMP + 90 H+ + Prenol-45n teichoic acid-alanine substituted in the cytosol. D-alanine-poly(phosphoribitol) ligase (EC 6.1.1.13), no gene assigned.
- 24 ATP + 24 D-Alanine + Stearoyllipoteichoic acid (n=24), linked, unsubstituted → 24 PPi + 24 AMP + 48 H+ + Stearoyllipoteichoic acid (n=24), linked, D-alanine substituted in the cytosol. stearoyl-lipoteichoic acid synthesis (n=24), unlinked, D-alanine substituted, no gene assigned.
- two disacharide linked murein units, tetrapeptide corsslinked tetrapeptide (A2pm->D-ala) (middle of chain) + H2O ⇌ two linked disacharide tetrapeptide murein units (uncrosslinked, middle of chain) in the cytosol. murein D,D-endopeptidase (murein4px4p) (periplasm), encoded by CDC06580.1 or CDC05784.1 or CDC06673.1 or CDC07594.1 or CDC07595.1.
- (R)-3-hydroxy-cis-vacc-11-enoyl-[acyl-carrier protein] ⇌ trans-3-cis-11-vacceoyl-[acyl-carrier protein] + H2O in the cytosol. 3-hydroxyacyl-[acyl-carrier-protein] dehydratase (n-C18:1) (EC 4.2.1.61), encoded by CDC06924.1.
- 7-methyl-3-oxo-octanoyl-ACP + NADPH + H+ ⇌ NADP + 7-methyl-3-hydroxy-octanoyl-ACP in the cytosol. 7-methyl-3-oxo-octanoyl-ACP:NADP+ oxidoreductase (EC 1.1.1.0), encoded by CDC06519.1.
- 7-methyl-3-hydroxy-octanoyl-ACP ⇌ H2O + 7-methyl-trans-oct-2-enoyl-ACP in the cytosol. 7-methyl-3-hydroxy-octanoyl-ACP hydro-lyase (EC 4.2.1.0), encoded by CDC06924.1.
- NADH + 7-methyl-trans-oct-2-enoyl-ACP + H+ → NAD + 7-methyl-octanoyl-ACP in the cytosol. 7-methyl-trans-oct-2-enoyl-ACP:NAD+ oxidoreductase (A-specific) (EC 1.3.1.0), encoded by CDC06915.1.
- Ala-Leu + H2O → L-Leucine + L-Alanine in the cytosol. aminopeptidase (EC 3.4.13.18), encoded by CDC05462.1 or CDC06217.1.
- fa12 + ATP + CoA → fa12coa + PPi + AMP in the cytosol. FACOAL170(anteiso) (EC 6.2.1.3), encoded by CDC06040.1 or CDC06332.1 or CDC06406.1 or CDC05994.1.
- 1-anteisoheptadecanoyl-sn-glycerol 3-phosphate + fa12coa → CoA + H+ + 1,2-dianteisoheptadecanoyl-sn-glycerol 3-phosphate in the cytosol. anteisoheptadecanoyl-1-acylglycerol-3-phosphate O-acyltransferase (EC 2.3.1.51), encoded by CDC05842.1.
- → Protein biosynthesis in the cytosol. Protein biosynthesis, encoded by CDC06781.1 or CDC06354.1 or (CDC06328.1 and CDC05952.1 and (CDC06838.1 or CDC05704.1) and CDC06478.1 and (CDC05698.1 or CDC06870.1) and CDC06356.1 and CDC06180.1 and CDC07278.1 and CDC06210.1 and CDC06307.1 and CDC06785.1 and CDC06200.1 and CDC06420.1 and CDC07557.1 and CDC06220.1 and CDC07051.1 and (CDC05590.1 or CDC06379.1) and CDC06188.1 and CDC07581.1 and CDC06418.1 and CDC06183.1 and CDC06175.1 and CDC06359.1 and CDC07053.1 and CDC06176.1 and CDC06064.1 and CDC06766.1 and CDC06868.1 and CDC06195.1 and CDC06360.1 and CDC06696.1 and CDC05607.1 and CDC07315.1 and CDC06178.1 and CDC06199.1 and CDC07192.1 and CDC06214.1 and CDC05928.1 and CDC06177.1 and (CDC06498.1 or CDC05764.1) and CDC06351.1 and CDC06314.1 and CDC06186.1 and CDC06822.1 and CDC06362.1 and CDC06192.1 and CDC05924.1 and CDC06355.1 and CDC06207.1 and CDC06203.1 and CDC06480.1 and CDC06219.1 and CDC06075.1 and CDC05919.1 and CDC06993.1 and CDC06212.1 and CDC06224.1 and CDC06222.1 and CDC06410.1 and CDC07591.1 and CDC06076.1 and CDC05917.1 and CDC06221.1 and CDC06185.1 and (CDC06414.1 or CDC07044.1) and CDC06190.1 and CDC07277.1 and CDC06197.1).
- 14-methyl-3-oxo-pentadecanoyl-ACP + NADPH + H+ ⇌ 14-methyl-3-hydroxy-pentadecanoyl-ACP + NADP in the cytosol. 14-methyl-3-oxo-pentadecanoyl-ACP:NADP+ oxidoreductase (EC 1.1.1.0), encoded by CDC06519.1.
- 6-methyl-3-oxo-octanoyl-ACP + NADPH + H+ ⇌ NADP + 6-methyl-3-hydroxy-octanoyl-ACP in the cytosol. 6-methyl-3-oxo-octanoyl-ACP:NADP+ oxidoreductase (EC 1.1.1.0), encoded by CDC06519.1.
- 6-methyl-3-hydroxy-octanoyl-ACP ⇌ H2O + 6-methyl-trans-oct-2-enoyl-ACP in the cytosol. 6-methyl-3-hydroxy-octanoyl-ACP hydro-lyase (EC 4.2.1.0), encoded by CDC06924.1.
- 6-methyl-trans-oct-2-enoyl-ACP + NADH + H+ → 6-methyl-octanoyl-ACP + NAD in the cytosol. 6-methyl-trans-oct-2-enoyl-ACP:NAD+ oxidoreductase (A-specific) (EC 1.3.1.0), encoded by CDC06915.1.
- N-Acetyl-D-glucosamine(anhydrous)N-Acetylmuramyl-tripeptide + H2O ⇌ L-alanine-D-glutamate-meso-2,6-diaminoheptanedioate + N-Acetyl-D-glucosamine(anhydrous)N-Acetylmuramic acid in the cytosol. N-Acetyl-D-glucosamine(anhydrous)N-Acetylmuramyl-tripeptide amidase, encoded by CDC06464.1 or CDC07292.1.
- 1,6-anhydrous-N-Acetylmuramyl-tripeptide + H2O ⇌ 1,6-anhydrous-N-Acetylmuramate + L-alanine-D-glutamate-meso-2,6-diaminoheptanedioate in the cytosol. anhydrous-N-Acetylmuramyl-tripeptide amidase, encoded by CDC06464.1 or CDC07292.1.
- 1,6-anhydrous-N-Acetylmuramyl-tetrapeptide + H2O ⇌ L-alanine-D-glutamate-meso-2,6-diaminoheptanedioate-D-alanine + 1,6-anhydrous-N-Acetylmuramate in the cytosol. anhydrous-N-Acetylmuramyl-tetrapeptide amidase, encoded by CDC06464.1 or CDC07292.1.
- N-Acetyl-D-glucosamine(anhydrous)N-Acetylmuramyl-tetrapeptide + H2O ⇌ L-alanine-D-glutamate-meso-2,6-diaminoheptanedioate-D-alanine + N-Acetyl-D-glucosamine(anhydrous)N-Acetylmuramic acid in the cytosol. N-Acetyl-D-glucosamine(anhydrous)N-Acetylmuramyl-tetrapeptide amidase, encoded by CDC06464.1 or CDC07292.1.
- 12-methyl-3-oxo-tetra-decanoyl-ACP + NADPH + H+ ⇌ NADP + 12-methyl-3-hydroxy-tetra-decanoyl-ACP in the cytosol. 12-methyl-3-oxo-tetra-decanoyl-ACP:NADP+ oxidoreductase (EC 1.1.1.0), encoded by CDC06519.1.
- 12-methyl-3-hydroxy-tetra-decanoyl-ACP ⇌ 12-methyl-trans-tetra-dec-2-enoyl-ACP + H2O in the cytosol. 12-methyl-3-hydroxy-tetra-decanoyl-ACP hydro-lyase (EC 4.2.1.0), encoded by CDC06924.1.
- NADH + H+ + 12-methyl-trans-tetra-dec-2-enoyl-ACP → 12-methyl-tetra-decanoyl-ACP + NAD in the cytosol. 12-methyl-trans-tetra-dec-2-enoyl-ACP:NAD+ oxidoreductase (A-specific) (EC 1.3.1.0), encoded by CDC06915.1.
- 1,2-Diisohexadecanoyl-sn-glycerol + ATP → ADP + 1,2-diisohexadecanoyl-sn-glycerol 3-phosphate in the cytosol. isohexadecanoyl-Diacylglycerol kinase (EC 2.7.1.107), encoded by CDC06043.1.
- 1,2-Diacyl-sn-glycerol dioctadecanoyl + ATP → ADP + 1,2-dioctadecanoyl-sn-glycerol 3-phosphate in the cytosol. diacylglycerol kinase (n-C18:0) (EC 2.7.1.107), encoded by CDC06043.1.
- 14-methyl-3-oxo-hexa-decanoyl-ACP + NADPH + H+ ⇌ 14-methyl-3-hydroxy-hexa-decanoyl-ACP + NADP in the cytosol. 14-methyl-3-oxo-hexa-decanoyl-ACP:NADP+ oxidoreductase (EC 1.1.1.0), encoded by CDC06519.1.
- ATP + CoA + hexadecenoate → Hexadecenoyl-CoA + PPi + AMP in the cytosol. fatty-acid--CoA ligase (hexadecenoate), peroxisomal, encoded by CDC06040.1 or CDC06332.1 or CDC06406.1 or CDC05994.1.
- 11-methyl-3-oxo-dodecanoyl-ACP + NADPH + H+ ⇌ 11-methyl-3-hydroxy-dodecanoyl-ACP + NADP in the cytosol. 11-methyl-3-oxo-dodecanoyl-ACP:NADP+ oxidoreductase (EC 1.1.1.0), encoded by CDC06519.1.
- 15-methyl-3-oxo-hexa-decanoyl-ACP + NADPH + H+ ⇌ 15-methyl-3-hydroxy-hexa-decanoyl-ACP + NADP in the cytosol. 15-methyl-3-oxo-hexa-decanoyl-ACP:NADP+ oxidoreductase (EC 1.1.1.0), encoded by CDC06519.1.
- Octadecenoyl-ACP + 1-octadec-11-enoyl-sn-glycerol 3-phosphate + H+ → ACP + 1,2-dioctadec-11-enoyl-sn-glycerol 3-phosphate in the cytosol. 1-octadec-7-enoyl-sn-glycerol 3-phosphate O-acyltransferase (n-C18:1) (EC 2.3.1.51), encoded by CDC05842.1.
- 11-methyl-trans-dodec-2-enoyl-ACP + NADH + H+ → 11-methyl-dodecanoyl-ACP + NAD in the cytosol. 11-methyl-trans-dodec-2-enoyl-ACP:NAD+ oxidoreductase (A-specific) (EC 1.3.1.0), encoded by CDC06915.1.
- 1,2-Diisoheptadecanoyl-sn-glycerol + ATP ⇌ ADP + 1,2-diisoheptadecanoyl-sn-glycerol 3-phosphate in the cytosol. isoheptadecanoyl-Diacylglycerol kinase (EC 2.7.1.107), encoded by CDC06043.1.
- CTP + 1,2-diisoheptadecanoyl-sn-glycerol 3-phosphate → PPi + H+ + CDP-1,2-diisoheptadecanoylglycerol in the cytosol. isoheptadecanoyl-phosphatidate cytidylyltransferase (EC 2.7.7.41), encoded by CDC06301.1.
- R-3-Hydroxyoctadecanoyl-acyl-carrierprotein- ⇌ trans-octadec-2-enoyl-[acyl-carrier protein] + H2O in the cytosol. 3-hydroxyacyl-[acyl-carrier-protein] dehydratase (n-C18:0) (EC 4.2.1.61), encoded by CDC06924.1.
- NADH + H+ + trans-octadec-2-enoyl-[acyl-carrier protein] ⇌ NAD + Octadecanoyl-ACP in the cytosol. enoyl-[acyl-carrier-protein] reductase (NADH) (n-C18:0) (EC 1.3.1.9), encoded by CDC06915.1.
- Octadecanoyl-ACP + 2 H+ + 1-octadecanoyl-sn-glycerol 3-phosphate → ACP + 1,2-dioctadecanoyl-sn-glycerol 3-phosphate in the cytosol. 1-octadecanoyl-sn-glycerol 3-phosphate O-acyltransferase (n-C18:0) (EC 2.3.1.51), encoded by CDC05842.1.
- hexadecanoyl-acp + Malonyl-acyl-carrierprotein- → CO2 + ACP + 3-Oxooctodecanoyl-ACP in the cytosol. 3-Oxooctodecanoyl-ACP:malonyl-[acyl-carrier-protein] C-acyltransferase (decarboxylating) (EC 2.3.1.0), encoded by CDC06928.1.
- 3-Oxooctodecanoyl-ACP + NADPH + H+ ⇌ 3-Hydroxyoctodecanoyl-ACP + NADP in the cytosol. 3-Hydroxyoctodecanoyl-ACP:NADP+ oxidoreductase (EC 1.1.1.0), encoded by CDC06519.1 or CDC06932.1.
- 3-Hydroxyoctodecanoyl-ACP ⇌ trans-Octodec-2-enoyl-ACP + H2O in the cytosol. trans-Octodec-2-enoyl-ACP hydro-lyase (EC 4.2.1.0), encoded by CDC06924.1.
- Isopentadecanoyllipoteichoic acid (n=24), linked, unsubstituted + 24 UDP-N-acetylglucosamine ⇌ Isopentadecanoyllipoteichoic acid (n=24), linked, N-acetyl-D-glucosamine + 24 UDP in the cytosol. isopentadecanoyl-lipoteichoic acid synthesis (n=24), linked, N-acetylglucosamine substituted (EC 2.7.8.-), encoded by CDC06364.1.
- Menaquinone 8 + L-Lactate → Menaquinol 8 + Pyruvate in the cytosol. L-Lactate dehydrogenase (menaquinone) (EC 1.1.2.3), encoded by CDC06171.1.
- 9-methyl-3-oxo-decanoyl-ACP + NADPH + H+ ⇌ 9-methyl-3-hydroxy-decanoyl-ACP + NADP in the cytosol. 9-methyl-3-oxo-decanoyl-ACP:NADP+ oxidoreductase (EC 1.1.1.0), encoded by CDC06519.1.
- 9-methyl-3-hydroxy-decanoyl-ACP ⇌ 9-methyl-trans-dec-2-enoyl-ACP + H2O in the cytosol. 9-methyl-3-hydroxy-decanoyl-ACP hydro-lyase (EC 4.2.1.0), encoded by CDC06924.1.
- NADH + H+ + 9-methyl-trans-dec-2-enoyl-ACP → 9-methyl-decanoyl-ACP + NAD in the cytosol. 9-methyl-trans-dec-2-enoyl-ACP:NAD+ oxidoreductase (A-specific) (EC 1.3.1.0), encoded by CDC06915.1.
- 10-methyl-trans-dodec-2-enoyl-ACP + NADH + H+ → 10-methyl-dodecanoyl-ACP + NAD in the cytosol. 10-methyl-trans-dodec-2-enoyl-ACP:NAD+ oxidoreductase (A-specific) (EC 1.3.1.0), encoded by CDC06915.1.
- fa1 + ATP + CoA → PPi + AMP + fa1coa in the cytosol. FACOAL140(ISO) (EC 6.2.1.3), encoded by CDC06040.1 or CDC06332.1 or CDC06406.1 or CDC05994.1.
- fa1coa + 1-isotetradecanoyl-sn-glycerol 3-phosphate → CoA + H+ + 1,2-diisotetradecanoyl-sn-glycerol 3-phosphate in the cytosol. isotetradecanoyl-1-acylglycerol-3-phosphate O-acyltransferase (EC 2.3.1.51), encoded by CDC05842.1.
- 1,2-diisotetradecanoyl-sn-glycerol 3-phosphate + CTP → CDP-1,2-diisotetradecanoylglycerol + PPi + H+ in the cytosol. isotetradecanoyl-phosphatidate cytidylyltransferase (EC 2.7.7.41), encoded by CDC06301.1.
- 1,2-Diisotetradecanoyl-sn-glycerol + ATP ⇌ ADP + 1,2-diisotetradecanoyl-sn-glycerol 3-phosphate in the cytosol. isotetradecanoyl-Diacylglycerol kinase (EC 2.7.1.107), encoded by CDC06043.1.
- 4-methyl-trans-pent-2-enoyl-ACP + NADH + H+ → 4-methyl-pentanoyl-ACP + NAD in the cytosol. 4-methyl-trans-pent-2-enoyl-ACP:NAD+ oxidoreductase (A-specific) (EC 1.3.1.0), encoded by CDC06915.1.
- 12-methyl-trans-tridec-2-enoyl-ACP + NADH + H+ → 12-methyl-tridecanoyl-ACP + NAD in the cytosol. 12-methyl-trans-tridec-2-enoyl-ACP:NAD+ oxidoreductase (A-specific) (EC 1.3.1.0), encoded by CDC06915.1.
- fa11 + ATP + CoA → PPi + AMP + fa11coa in the cytosol. FACOAL170(ISO) (EC 6.2.1.3), encoded by CDC06040.1 or CDC06332.1 or CDC06406.1 or CDC05994.1.
- fa11coa + 1-isoheptadecanoyl-sn-glycerol 3-phosphate → 1,2-diisoheptadecanoyl-sn-glycerol 3-phosphate + CoA + H+ in the cytosol. isoheptadecanoyl-1-acylglycerol-3-phosphate O-acyltransferase (EC 2.3.1.51), encoded by CDC05842.1.
- D-glucose-6-phosphate ⇌ D-fructose-6-phosphate in the cytosol. D-glucose-6-phosphate aldose-ketose-isomerase (EC 5.3.1.9), encoded by CDC06847.1.
- 14-methyl-trans-hexa-dec-2-enoyl-ACP + NADH + H+ → 14-methyl-hexa-decanoyl-ACP + NAD in the cytosol. 14-methyl-trans-hexa-dec-2-enoyl-ACP:NAD+ oxidoreductase (A-specific) (EC 1.3.1.0), encoded by CDC06915.1.
- fa3 + ATP + CoA → PPi + AMP + fa3coa in the cytosol. FACOAL150(ISO) (EC 6.2.1.3), encoded by CDC06040.1 or CDC06332.1 or CDC06406.1 or CDC05994.1.
- fa3coa + 1-isopentadecanoyl-sn-glycerol 3-phosphate → CoA + H+ + 1,2-diisopentadecanoyl-sn-glycerol 3-phosphate in the cytosol. isopentadecanoyl-1-acylglycerol-3-phosphate O-acyltransferase (EC 2.3.1.51), encoded by CDC05842.1.
- Isohexadecanoyllipoteichoic acid (n=24), linked, unsubstituted + 24 UDP-N-acetylglucosamine ⇌ Isohexadecanoyllipoteichoic acid (n=24), linked, N-acetyl-D-glucosamine + 24 UDP in the cytosol. isohexadecanoyl-lipoteichoic acid synthesis (n=24), linked, N-acetylglucosamine substituted (EC 2.7.8.-), encoded by CDC06364.1.
- three disacharide linked murein units (tetrapeptide crosslinked tetrapeptide (A2pm->D-ala) & tetrapeptide corsslinked tetrapeptide (A2pm->D-ala)) (middle of chain) + H2O ⇌ three disacharide linked murein units (tetrapeptide crosslinked tetrapeptide (A2pm->D-ala), one uncrosslinked tetrapaptide) (middle of chain) in the cytosol. murein D,D-endopeptidase (murein4px4px4p) (periplasm), encoded by CDC06580.1 or CDC05784.1 or CDC06673.1 or CDC07594.1 or CDC07595.1.
- Myristoyl-CoA + H+ + 1-tetradecanoyl-sn-glycerol 3-phosphate → CoA + 1,2-ditetradecanoyl-sn-glycerol 3-phosphate in the cytosol. myristoyl-1-acylglycerol-3-phosphate O-acyltransferase (EC 2.3.1.51), encoded by CDC05842.1.
- 1,2-Diacyl-sn-glycerol didodecanoyl + ATP → ADP + 1,2-didodecanoyl-sn-glycerol 3-phosphate in the cytosol. diacylglycerol kinase (n-C12:0) (EC 2.7.1.107), encoded by CDC06043.1.
- 4-methyl-trans-hex-2-enoyl-ACP + NADH + H+ → 4-methyl-hexanoyl-ACP + NAD in the cytosol. 4-methyl-trans-hex-2-enoyl-ACP:NAD+ oxidoreductase (A-specific) (EC 1.3.1.0), encoded by CDC06915.1.
- 6-methyl-3-oxo-heptanoyl-ACP + NADPH + H+ ⇌ 6-methyl-3-hydroxy-heptanoyl-ACP + NADP in the cytosol. 6-methyl-3-oxo-heptanoyl-ACP:NADP+ oxidoreductase (EC 1.1.1.0), encoded by CDC06519.1.
- 8-methyl-trans-non-2-enoyl-ACP + NADH + H+ → 8-methyl-nonanoyl-ACP + NAD in the cytosol. 8-methyl-trans-non-2-enoyl-ACP:NAD+ oxidoreductase (A-specific) (EC 1.3.1.0), encoded by CDC06915.1.
- Glycogen + Phosphate ⇌ glycogen(n-1) + Glucose-1-phosphate in the cytosol. 1,4-alpha-glucan-branching enzyme, encoded by CDC06299.1.
- Maltopentaose + Phosphate ⇌ Glucose-1-phosphate + Maltotetraose in the cytosol. Maltodextrin phosphorylase (maltopentaose), encoded by CDC06299.1.
- Maltohexaose + Phosphate ⇌ Glucose-1-phosphate + Maltopentaose in the cytosol. Maltodextrin phosphorylase (maltohexaose), encoded by CDC06299.1.
- AMP + Triphosphate ⇌ ADP + PPi in the cytosol. adenylate kinase (Inorganic triphosphate), encoded by CDC06216.1.
- (R)-3-hydroxy-cis-myristol-7-eoyl-[acyl-carrier protein] ⇌ trans-3-cis-7-myristoleoyl-[acyl-carrier protein] + H2O in the cytosol. 3-hydroxyacyl-[acyl-carrier-protein] dehydratase (n-C14:1) (EC 4.2.1.61), encoded by CDC06924.1.
- 8-methyl-3-oxo-decanoyl-ACP + NADPH + H+ ⇌ 8-methyl-3-hydroxy-decanoyl-ACP + NADP in the cytosol. 8-methyl-3-oxo-decanoyl-ACP:NADP+ oxidoreductase (EC 1.1.1.0), encoded by CDC06519.1.
- 4-methyl-3-oxo-hexanoyl-ACP + NADPH + H+ ⇌ 4-methyl-3-hydroxy-hexanoyl-ACP + NADP in the cytosol. 4-methyl-3-oxo-hexanoyl-ACP:NADP+ oxidoreductase (EC 1.1.1.0), encoded by CDC06519.1.
- H2O2 + trdrd → 2 H2O + trdox in the cytosol. hydrogen peroxide reductase (thioredoxin) (EC 1.11.1.-), encoded by CDC06803.1.
- Myristoyllipoteichoic acid (n=24), linked, unsubstituted + 24 UDP-N-acetylglucosamine ⇌ Myristoyllipoteichoic acid (n=24), linked, N-acetyl-D-glucosamine + 24 UDP in the cytosol. myristoyl-lipoteichoic acid synthesis (n=24), linked, N-acetylglucosamine substituted (EC 2.7.8.-), encoded by CDC06364.1.
- 10-methyl-3-oxo-dodecanoyl-ACP + NADPH + H+ ⇌ 10-methyl-3-hydroxy-dodecanoyl-ACP + NADP in the cytosol. 10-methyl-3-oxo-dodecanoyl-ACP:NADP+ oxidoreductase (EC 1.1.1.0), encoded by CDC06519.1.
- 12-methyl-3-oxo-tridecanoyl-ACP + NADPH + H+ ⇌ 12-methyl-3-hydroxy-tridecanoyl-ACP + NADP in the cytosol. 12-methyl-3-oxo-tridecanoyl-ACP:NADP+ oxidoreductase (EC 1.1.1.0), encoded by CDC06519.1.
- Isotetradecanoyllipoteichoic acid (n=24), linked, unsubstituted + 24 UDP-N-acetylglucosamine ⇌ Isotetradecanoyllipoteichoic acid (n=24), linked, N-acetyl-D-glucosamine + 24 UDP in the cytosol. isotetradecanoyl-lipoteichoic acid synthesis (n=24), linked, N-acetylglucosamine substituted (EC 2.7.8.-), encoded by CDC06364.1.
- octadecenoate + ATP + CoA → Octadecenoyl-CoA + PPi + AMP in the cytosol. fatty-acid--CoA ligase (octadecenoate), encoded by CDC06040.1 or CDC06332.1 or CDC06406.1 or CDC05994.1.
- 5-methyl-trans-hex-2-enoyl-ACP + NADH + H+ → 5-methyl-hexanoyl-ACP + NAD in the cytosol. 5-methyl-trans-hex-2-enoyl-ACP:NAD+ oxidoreductase (A-specific) (EC 1.3.1.0), encoded by CDC06915.1.
- 1,2-Diacyl-sn-glycerol ditetradecanoyl + ATP → ADP + 1,2-ditetradecanoyl-sn-glycerol 3-phosphate in the cytosol. diacylglycerol kinase (n-C14:0) (EC 2.7.1.107), encoded by CDC06043.1.
- 1,2-Diacyl-sn-glycerol dihexadec-9-enoyl + ATP → ADP + 1,2-dihexadec-9-enoyl-sn-glycerol 3-phosphate in the cytosol. diacylglycerol kinase (n-C16:1) (EC 2.7.1.107), encoded by CDC06043.1.
- 5-Hydroxyisourate + H2O → CO2 + H+ + (R)-Allantoin in the cytosol. rxn04132, no gene assigned.
- H2O + 5-Hydroxyisourate → Allantoin + CO2 + H+ in the cytosol. rxn04133, no gene assigned.
- Glyoxalate + NH3 → Iminoglycine + H2O in the cytosol. RXN-13329, no gene assigned.
- all-trans-Heptaprenyl diphosphate + Isopentenyldiphosphate → Farnesylfarnesylgeraniol + PPi + H+ in the cytosol. rxn12008 (EC 2.5.1.-), no gene assigned.
- Succinylbenzoyl-CoA → CoA + 1-4-Dihydroxy-2-naphthoate in the cytosol. O-Succinylbenzoyl-CoA 1,4-dihydroxy-2-naphthoate-lyase (EC 4.1.3.36), no gene assigned.
- NADPH + NH3 + 2 H+ + tetrahydrodipicolinate → NADP + meso-2,6-Diaminopimelate in the cytosol. diaminopimelate dehydrogenase, no gene assigned.
- 30 UDP-N-acetyl-D-galactosamine + H2O + 30 UDP-glucose → 30 UDP + 30 H+ + 30 UMP + tcam in the cytosol. TECA4S, no gene assigned.
- H2S + Dethiobiotin + H2O + ATP + 2 NAD → 2 NADH + PPi + AMP + 3 H+ + BIOT in the cytosol. Biotin synthase, no gene assigned.
- UDP-glucose + 1,2-Diacyl-sn-glycerol dioctadecanoyl → Monoglucosyl-1,2 distearoylglycerol + UDP in the cytosol. stearoyl-UDP-glucosyltransferase (monoglucosyl), no gene assigned.
- UDP-glucose + Monoglucosyl-1,2 distearoylglycerol → UDP + Diglucosyl-1,2 distearoylglycerol in the cytosol. stearoyl-UDP-glucosyltransferase (diglucosyl), no gene assigned.
- 24 CDPglycerol + Diglucosyl-1,2 distearoylglycerol → 24 CMP + 24 H+ + Stearoyllipoteichoic acid (n=24), linked, unsubstituted in the cytosol. stearoyl-lipoteichoic acid synthesis (n=24), linked, unsubstituted (EC 2.7.8.12), no gene assigned.
- Stearoyllipoteichoic acid (n=24), linked, unsubstituted + 24 UDP-N-acetylglucosamine ⇌ Stearoyllipoteichoic acid (n=24), linked, N-acetyl-D-glucosamine + 24 UDP in the cytosol. stearoyl-lipoteichoic acid synthesis (n=24), linked, N-acetylglucosamine substituted (EC 2.7.8.-), encoded by CDC06364.1.
- 24 UDP-glucose + Stearoyllipoteichoic acid (n=24), linked, unsubstituted → 24 UDP + Stearoyllipoteichoic acid (n=24), linked, glucose substituted in the cytosol. stearoyl-lipoteichoic acid synthesis (n=24), linked, glucose substituted (EC 2.4.1.52), no gene assigned.
- Fumarate + 2-Demethylmenaquinol 8 → Succinate + 2-Demethylmenaquinone 8 in the cytosol. fumarate reductase (EC 1.3.99.1), no gene assigned.
- H2O + Adenosine 3-5-bisphosphate → Phosphate + AMP in the cytosol. Adenosine 3',5'-bisphosphate 3'-phosphohydrolase (EC 3.1.3.7), no gene assigned.
- 45 CDPglycerol + N-Acetyl-beta-D-mannosaminyl-1,4-N-acetyl-D- glucosaminyldiphosphoundecaprenol → 45 CMP + 45 H+ + Prenol-45n teichoic acid in the cytosol. CDP-glycerol:poly(glycerophosphate) glycerophosphotransferase (EC 2.7.8.12), no gene assigned.
- 45 UDP-glucose + Prenol-45n teichoic acid → 45 UDP + Prenol-45n teichoic acid-glucose substituted in the cytosol. Poly(glycerol-phosphate) alpha-glucosyltransferase (EC 2.4.1.52), no gene assigned.
- H2CO3 + Holo-[carboxylase] + ATP → Carboxybiotin-carboxyl-carrier protein + ADP + Phosphate + H+ in the cytosol. biotin-carboxyl-carrier-protein:carbon-dioxide ligase (ADP-forming) (EC 6.3.4.14), encoded by CDC06926.1 and (CDC06920.1 or CDC06922.1).
- Acetyl-CoA + Carboxybiotin-carboxyl-carrier protein → Malonyl-CoA + Holo-[carboxylase] in the cytosol. Acetyl-CoA:carbon-dioxide ligase (ADP-forming) (EC 6.4.1.2), encoded by (CDC06917.1 or CDC06916.1) and CDC06918.1.